One subsystem of Lactobacillus casei str. Zhang (Tjmoutinho/Lactobacillus), a genome-scale metabolic model of Lacticaseibacillus casei str. Zhang: 13 reactions and 14 genes.
The model file names no subsystems; reactions are grouped by the subsystem or pathway that their identifiers have in BiGG, VMH, KEGG or MetaCyc, so a group may be only a fragment of its pathway.

reaction | equation | compartment | EC | gene rule | PMID
Succinate-semialdehyde:NADP+ oxidoreductase | H2O + NADP + 4-Oxobutanoate => NADPH + Succinate + 2 H+ | cytosol | 1.2.1.16, 1.2.1.79 | 498216_._13_._peg_._2183 | -
N-Acetyl-L-aspartate amidohydrolase | H2O + N-Acetyl-L-aspartate <=> Acetate + L-Aspartate | cytosol | 3.5.1.15 | 498216_._13_._peg_._2692 | -
L-Aspartate:2-oxoglutarate aminotransferase | 2-Oxoglutarate + L-Aspartate <=> L-Glutamate + Oxaloacetate | cytosol | 2.6.1.1 | 498216_._13_._peg_._1428 or 498216_._13_._peg_._323 | -
L-Glutamate:ammonia ligase (ADP-forming) | ATP + NH3 + L-Glutamate => ADP + Phosphate + L-Glutamine + H+ | cytosol | 6.3.1.2 | 498216_._13_._peg_._1591 | -
L-Glutamate:NADP+ oxidoreductase (transaminating) | NADP + 2 L-Glutamate <=> NADPH + 2-Oxoglutarate + L-Glutamine + H+ | cytosol | 1.4.1.13 | 498216_._13_._peg_._2434 and 498216_._13_._peg_._2435 | -
L-Glutamate:NADP+ oxidoreductase (deaminating) | H2O + NADP + L-Glutamate <=> NADPH + NH3 + 2-Oxoglutarate + H+ | cytosol | 1.4.1.3, 1.4.1.4 | 498216_._13_._peg_._548 | -
L-Citrulline:L-aspartate ligase (AMP-forming) | ATP + L-Aspartate + Citrulline <=> PPi + AMP + 2 H+ + L-Argininosuccinate | cytosol | 6.3.4.5 | 498216_._13_._peg_._2735 | -
2-(Nomega-L-arginino)succinate arginine-lyase (fumarate-forming) | L-Argininosuccinate <=> L-Arginine + Fumarate | cytosol | 4.3.2.1 | 498216_._13_._peg_._2736 | -
L-Aspartate ammonia-lyase | L-Aspartate <=> NH3 + Fumarate | cytosol | 3.5.1.38, 4.3.1.1 | 498216_._13_._peg_._2784 | -
Succinate-semialdehyde:NAD+ oxidoreductase | H2O + NAD + 4-Oxobutanoate => NADH + Succinate + 2 H+ | cytosol | 1.2.1.16, 1.2.1.24 | 498216_._13_._peg_._2183 | -
Carbon-dioxide:ammonia ligase (ADP-forming,carbamate-phosphorylating) | H2O + 2 ATP + CO2 + NH3 <=> 2 ADP + Phosphate + 3 H+ + Carbamoylphosphate | cytosol | 6.3.4.16, 6.3.4.16- | 498216_._13_._peg_._2451 | -
L-Alanine:NAD+ oxidoreductase (deaminating) | H2O + NAD + L-Alanine <=> NADH + NH3 + Pyruvate + H+ | cytosol | 1.4.1.1 | 498216_._13_._peg_._2077 | -
L-Asparagine amidohydrolase | H2O + L-Asparagine => NH3 + L-Aspartate | cytosol | 3.5.1.1, 3.5.1.38 | 498216_._13_._peg_._2157 | -

Genes: 498216_._13_._peg_._2183, 498216_._13_._peg_._2736, 498216_._13_._peg_._2692, 498216_._13_._peg_._1591, 498216_._13_._peg_._2451, 498216_._13_._peg_._548, 498216_._13_._peg_._2077, 498216_._13_._peg_._1428, 498216_._13_._peg_._323, 498216_._13_._peg_._2735, 498216_._13_._peg_._2434, 498216_._13_._peg_._2435, 498216_._13_._peg_._2157, 498216_._13_._peg_._2784

Subsystem: Alanine, aspartate and glutamate metabolism